# Cardiolipin Biosynthesis CL(20:2(11Z,14Z)/20:5(5Z,8Z,11Z,14Z,17Z)/18:2(9Z,12Z)/20:4(5Z,8Z,11Z,14Z)) (PW253363)

Organism: Homo sapiens
Category: Metabolic

## Summary
Cardiolipin (CL) is an important component of the inner mitochondrial membrane where it constitutes about 20% of the total lipid composition. It is essential for the optimal function of numerous enzymes that are involved in mitochondrial energy metabolism (Wikipedia). Cardiolipin biosynthesis occurs mainly in the mitochondria, but there also exists an alternative synthesis route for CDP-diacylglycerol that takes place in the endoplasmic reticulum. This second route may supplement this pathway. All membrane-localized enzymes are coloured dark green in the image. First, dihydroxyacetone phosphate (or glycerone phosphate) from glycolysis is used by the cytosolic enzyme glycerol-3-phosphate dehydrogenase [NAD(+)] to synthesize sn-glycerol 3-phosphate. Second, the mitochondrial outer membrane enzyme glycerol-3-phosphate acyltransferase esterifies an acyl-group to the sn-1 position of sn-glycerol 3-phosphate to form 1-acyl-sn-glycerol 3-phosphate (lysophosphatidic acid or LPA). Third, the enzyme 1-acyl-sn-glycerol-3-phosphate acyltransferase converts LPA into phosphatidic acid (PA or 1,2-diacyl-sn-glycerol 3-phosphate) by esterifying an acyl-group to the sn-2 position of the glycerol backbone. PA is then transferred to the inner mitochondrial membrane to continue cardiolipin synthesis. Fourth, magnesium-dependent phosphatidate cytidylyltransferase catalyzes the conversion of PA into CDP-diacylglycerol. Fifth, CDP-diacylglycerol--glycerol-3-phosphate 3-phosphatidyltransferase synthesizes phosphatidylglycerophosphate (PGP). Sixth, phosphatidylglycerophosphatase and protein-tyrosine phosphatase dephosphorylates PGP to form phosphatidylglycerol (PG). Last, cardiolipin synthase catalyzes the synthesis of cardiolipin by transferring a phosphatidyl group from a second CDP-diacylglycerol to PG. It requires a divalent metal cation cofactor.

## Proteins
Glycerol-3-phosphate dehydrogenase [NAD(+)], cytoplasmic (GPD1, P21695); 1-Acyl-sn-glycerol-3-phosphate acyltransferase epsilon (AGPAT5, Q9NUQ2); Phosphatidate cytidylyltransferase 2 (CDS2, O95674); CDP-diacylglycerol--glycerol-3-phosphate 3-phosphatidyltransferase, mitochondrial (PGS1, Q32NB8); Phosphatidylglycerophosphatase and protein-tyrosine phosphatase 1 (PTPMT1, Q8WUK0); Cardiolipin synthase (CRLS1, Q9UJA2); Glycerol-3-phosphate acyltransferase

## Genes in the diagram
GPAM

## Metabolites
CDP-DG(18:2(9Z,12Z)/20:4(5Z,8Z,11Z,14Z)); Coenzyme A; Cytidine monophosphate; Cytidine triphosphate; Dihydroxyacetone phosphate; Eicosadienoyl-CoA; Eicosapentaenoyl-CoA; Glycerol 3-phosphate; Hydrogen Ion; LysoPA(20:2(11Z,14Z)/0:0); NAD; NADH; PA(20:2(11Z,14Z)/20:5(5Z,8Z,11Z,14Z,17Z)); PG(16:0/16:0); Phosphate; Pyrophosphate; Water

## Reactions among these elements
1. Dihydroxyacetone phosphate + NADH => Glycerol 3-phosphate + NAD; catalyst: Glycerol-3-phosphate dehydrogenase [NAD(+)], cytoplasmic (GPD1)
2. Eicosadienoyl-CoA + Glycerol 3-phosphate => Coenzyme A + LysoPA(20:2(11Z,14Z)/0:0); catalyst: Glycerol-3-phosphate acyltransferase (GPAM)
3. LysoPA(20:2(11Z,14Z)/0:0) + Eicosapentaenoyl-CoA => Coenzyme A + PA(20:2(11Z,14Z)/20:5(5Z,8Z,11Z,14Z,17Z)); catalyst: 1-Acyl-sn-glycerol-3-phosphate acyltransferase epsilon

## References
PMID 16678169, PMID 21173190, PMID 22409430, PMID 16460752